# Butanoate metabolism - Anabaena sp. 90
KEGG pathway anb00650
Organism: Anabaena sp. 90 (Prokaryotes > Bacteria > Cyanobacteriota > Anabaena)
Genes are placed on KEGG's reference pathway by orthology. The organism may not use every step.
Only part of this genome's gene assignments is listed here.
Class: Metabolism > Carbohydrate metabolism

## Reactions
Succinate semialdehyde => Succinate. Succinate semialdehyde + NAD+ + H2O <=> Succinate + NADH + H+ (R00713, EC 1.2.1.16). Catalysed by succinate-semialdehyde dehydrogenase / glutarate-semialdehyde dehydrogenase: ANA_C12966.
Succinate semialdehyde => Succinate. Succinate semialdehyde + NADP+ + H2O <=> Succinate + NADPH + H+ (R00714, EC 1.2.1.16, 1.2.1.79). Catalysed by succinate-semialdehyde dehydrogenase / glutarate-semialdehyde dehydrogenase: ANA_C12966.
Succinate <=> Fumarate. Quinone + Succinate <=> Hydroquinone + Fumarate (R02164, EC 1.3.5.1). Catalysed by succinate dehydrogenase flavoprotein subunit: sdhA (ANA_C13099); succinate dehydrogenase iron-sulfur subunit: dhsB (ANA_C13616); succinate dehydrogenase cytochrome b subunit: hdrB (ANA_C13816).
Pyruvate => (S)-2-Acetolactate. (S)-2-Acetolactate + CO2 <=> 2 Pyruvate (R00226, EC 2.2.1.6). Catalysed by acetolactate synthase I/II/III large subunit: ANA_C12965, ANA_C13226; acetolactate synthase I/III small subunit: ANA_C20278.
Pyruvate => Acetyl-CoA. 2 Reduced ferredoxin + Acetyl-CoA + CO2 + 2 H+ <=> 2 Oxidized ferredoxin + Pyruvate + CoA (R01196, EC 1.2.7.1). Catalysed by pyruvate-ferredoxin/flavodoxin oxidoreductase: nifJ (ANA_C11949), nifJ (ANA_C13770).
